Propanoate metabolism in Acinetobacter sp ATCC 27244
Subsystem of AGORA2 Acinetobacter sp ATCC 27244, a genome-scale metabolic model of Acinetobacter sp ATCC 27244, version 2.01. It holds 8 reactions and 10 genes.

- Acetoacetate + ATP + Coenzyme A -> Acetoacetyl-CoA + AMP + Diphosphate in the cytosol. Acetoacetyl Coenzyme A:Acetate Coa-Transferase (EC 6.2.1.16), encoded by (HMPREF0023_RS13055 or HMPREF0023_RS05450) or (unknown gene and (HMPREF0023_RS13055 or HMPREF0023_RS14100 or HMPREF0023_RS05450)).
- ATP + Coenzyme A + Propionate -> ADP + hydrogenphosphate + Propanoyl-CoA in the cytosol. Acetate Coenzyme A Ligase (ADP-Forming) (EC 6.2.1.13), encoded by unknown gene and HMPREF0023_RS11210.
- Water + Oxaloacetate + Propanoyl-CoA -> 2-methylcitrate(3-) + Coenzyme A + proton in the cytosol. 2-Methylcitrate Synthase (EC 2.3.3.5), encoded by HMPREF0023_RS14695.
- 2-methylcitrate(3-) -> (Z)-but-2-ene-1,2,3-tricarboxylate + Water in the cytosol. 2-methylcitrate dehydratase (EC 4.2.1.79), encoded by HMPREF0023_RS14690.
- (Z)-but-2-ene-1,2,3-tricarboxylate + Water <-> (2S,3R)-3-hydroxybutane-1,2,3-tricarboxylate in the cytosol. 2-Methylisocitrate Dehydratase (EC 4.2.1.99), encoded by HMPREF0023_RS02055.
- (2S,3R)-3-hydroxybutane-1,2,3-tricarboxylate <-> Pyruvate + Succinate in the cytosol. methylisocitrate lyase (EC 4.1.3.30), encoded by HMPREF0023_RS14705.
- hydrogenphosphate + Propanoyl-CoA -> Coenzyme A + Propanoyl phosphate in the cytosol. Phosphate acetyltransferase (EC 2.3.1.8), encoded by HMPREF0023_RS03815.
- ADP + Propanoyl phosphate <-> ATP + Propionate in the cytosol. Propionate kinase (EC 2.7.2.1), encoded by HMPREF0023_RS03820.